AGORA2 Streptococcus mutans N29: O-glycan degradation
Organism: Streptococcus mutans N29
5 reactions and 2 genes.

1. GD1b synthase
   CMP-N-acetyl-beta-neuraminate(2-) + ganglioside GM1 <-> CMP + GD1b + H+  (cytosol)
   Genes: SMU56_RS05615

2. GD2 synthase
   N-Acetyl-D-galactosaminyl-1,4-beta-N-acetylneuraminyl-2,3-alpha-D- galactosyl-1,4-beta-D-glucosylceramide + CMP-N-acetyl-beta-neuraminate(2-) <-> CMP + GD2 + H+  (cytosol)
   Genes: SMU56_RS05615

3. GQ1 synthase
   CMP-N-acetyl-beta-neuraminate(2-) + GT1a <-> CMP + GQ1 + H+  (cytosol)
   Genes: SMU56_RS05615

4. GT1b synthase
   CMP-N-acetyl-beta-neuraminate(2-) + N-acetylneuraminosyl-D-galactosyl-N-acetyl-D-galactosaminyl-(N-acetylneuraminosyl)-D-galactosyl-D-glucosylceramide dianion <-> CMP + GT1b + H+  (cytosol)
   Genes: SMU56_RS05615

5. Sialidase, Cytosol (Neu2)
   GT1b + H2O -> N-acetylneuraminate + GD1b  (cytosol)
   Genes: SMU56_RS07730